PSTv6 (gregmedlock/psy_recon): Histidine metabolism
Organism: an organism or community that the file does not name
6 reactions and 7 genes.

reaction | equation | compartment | EC | gene rule | PMID
histidinol-phosphatase | L-histidinol-phosphate + H2O -> H+ + Phosphate + L-Histidinol | cytosol | 3.1.3.15 | PSPTO_0186 or PSPTO_2215 | -
ATP phosphoribosyltransferase | ATP + PRPP -> Phosphoribosyl-ATP + PPi | cytosol | 2.4.2.17 | PSPTO_4439 | -
phosphoribosyl-ATP pyrophosphatase | H2O + Phosphoribosyl-ATP -> Phosphoribosyl-AMP + PPi | cytosol | 3.6.1.31 | PSPTO_5154 | -
urocanase | 4-Imidazolone-5-propanoate <-> H2O + Urocanate | cytosol | 4.2.1.49 | PSPTO_5270 | -
1-(5-phosphoribosyl)-5-[(5-phosphoribosylamino)methylideneamino)imidazole-4-carboxamide isomerase (irreversible) | phosphoribosylformiminoaicar-phosphate <-> phosphoribulosylformimino-AICAR-phosphate | cytosol | 5.3.1.16 | PSPTO_5335 | -
imidazoleglycerol-phosphate dehydratase | D-erythro-imidazol-glycerol-phosphate -> imidazole acetol-phosphate + H2O | cytosol | 4.2.1.19 | PSPTO_5338 | -